Nitrogen metabolism in Shewanella mangrovi
Subsystem of 1515746.3 (emmamglass/ProbioticsAndWomensHealth), a genome-scale metabolic model of Shewanella mangrovi. It holds 9 reactions and 25 genes.
The model file names no subsystems; reactions are grouped by the subsystem or pathway that their identifiers have in BiGG, VMH, KEGG or MetaCyc, so a group may be only a fragment of its pathway.
Gene identifiers with a prefix, such as saz:Sama_2503, appear to be sequence matches in KEGG and can belong to other species.

1. ATP:carbamate phosphotransferase, EC 2.7.2.2
   Carbamate + ATP <-> ADP + Carbamoylphosphate  (cytosol)
   Genes: saz:Sama_2503 or haxi:HAALTHF_04080n or svo:SVI_3306

2. reduced ferredoxin:dinitrogen oxidoreductase (ATP-hydrolysing), EC 1.18.6.1
   N2 + 8 Reducedferredoxin + 16 H2O + 16 ATP <-> 8 Oxidizedferredoxin + H2 + 16 ADP + 16 Phosphate + 2 NH3 + 6 H+  (cytosol)
   Genes: vna:PN96_19195 or mvn:Mevan_0059 or mvn:Mevan_1152 or vna:PN96_19190 or vej:VEJY3_18696 or dgg:DGI_1280 or clc:Calla_1193

3. ethylnitronate:oxygen 2-oxidoreductase (nitrite-forming), EC 1.13.12.16
   Ethylnitronate + FMNH2 + O2 + H+ <-> FMN + H2O + Acetaldehyde + Nitrite  (cytosol)
   Genes: amic:Ami3637_09295 or bao:BAMF_2926

4. ammonia:ferricytochrome-c oxidoreductase, EC 1.7.2.2
   6 Cytochrome c3+ + 2 H2O + NH3 <-> Nitrite + 6 Cytochrome c2+ + 7 H+  (cytosol)
   Genes: salg:BS332_12335 or pfq:QQ39_17445 or cyo:CD187_22175 or agn:AFK25_09585 or tpz:Tph_c01180 or shn:Shewana3_2363

5. ammonium-hydroxide:NADP+ oxidoreductase, EC 1.7.1.4
   3 NADH + 4 H+ + Nitrite -> NH4OH + H2O + 3 NAD  (cytosol)
   Genes: sja:SJ2017_1696 or slj:EGC82_13730 or asol:BEN76_05615 or aprs:BI364_15200

6. Nitrite Reductase (No-Forming), EC 1.7.2.1
   H+ + Nitrite + Cytochrome c2+ <-> NO + H2O + Cytochrome c3+  (cytosol)
   Genes: put:PT7_3282

7. Nitric-Oxide:Oxidized Azurin Oxidoreductase, EC 1.7.2.1
   Oxidized azurin + H2O + NO <-> Reduced azurin + H+ + Nitrite  (cytosol)
   Genes: put:PT7_3282

8. Hydroxylamine Reductase (Nadh), EC 1.7.1.10, 1.7.99.1
   Hydroxylamine + NADH + 2 H+ -> H2O + NAD + NH3  (cytosol)
   Genes: salg:BS332_01060

9. Nitrile aminohydrolase, EC 3.5.5.1, 3.5.5.2, 3.5.5.5
   R-CN + 2 H2O <-> NH3 + Carboxylic acid  (cytosol)
   Genes: pat:Patl_0189